A KEGG organism pathway
Organism: Mesorhizobium sp. J8 (Prokaryotes > Bacteria > Alphaproteobacteria > Mesorhizobium)
Genes are placed on KEGG's reference pathway by orthology. The organism may not use every step.

## Genes
* MJ8_27280: polyphosphate kinase [K00937; EC 2.7.4.1]
* MJ8_08270: polyribonucleotide nucleotidyltransferase [K00962; EC 2.7.7.8]
* MJ8_50780: CCA-adding enzyme [K00970; EC 2.7.7.19]
* MJ8_33340: enolase [K01689; EC 4.2.1.11]
* MJ8_63820: transcription termination factor Rho [K03628]
* MJ8_60800: ATP-dependent DNA helicase RecQ [K03654; EC 5.6.2.4]
* MJ8_33520: host factor-I protein [K03666]
* MJ8_00800: molecular chaperone DnaK [K04043]
* MJ8_15160: chaperonin GroEL [K04077; EC 5.6.1.7]
* MJ8_23800: 60 kDa chaperonin 5 [K04077; EC 5.6.1.7]
* MJ8_27550: 60 kDa chaperonin 1 [K04077; EC 5.6.1.7]
* MJ8_46710: 60 kDa chaperonin [K04077; EC 5.6.1.7]
* MJ8_63200: ATP-dependent RNA helicase DeaD [K05592; EC 5.6.2.7]
* MJ8_32110: ribonuclease E [K08300; EC 3.1.26.12]
* MJ8_60570: putative (di)nucleoside polyphosphate hydrolase [K08311; EC 3.6.1.-]
* MJ8_33140: ATP-dependent RNA helicase RhlE [K11927; EC 5.6.2.7]
* MJ8_37810: ribonuclease R [K12573; EC 3.1.13.1]
* MJ8_41200: ribonuclease J [K12574; EC 3.1.-.-]
* MJ8_08920: hypothetical protein [K22468; EC 2.7.4.34]
* MJ8_30910: hypothetical protein [K22468; EC 2.7.4.34]

Name of this pathway: RNA degradation - Mesorhizobium sp. J8
KEGG pathway mesj03018
Class: Genetic Information Processing > Folding, sorting and degradation
